One subsystem of AGORA2 Escherichia coli EC1866, a genome-scale metabolic model of Escherichia coli EC1866, version 2.01: 574 reactions and 120 genes.

1. Demand for ATP, Cytosolic
   ATP + H2O -> ADP + H+ + phosphate  (cytosol)
   MetaNetX MNXR892

2. DNA replication
   -> DNA replication  (cytosol)
   Genes: unknown gene and ECEC1866_RS23805 and ECEC1866_RS08120 and (ECEC1866_RS18000 or WP_001295576.1) and unknown genes and (ECEC1866_RS12445 or WP_001281251.1) and ECEC1866_RS19675 and (ECEC1866_RS04595 or WP_000059116.1) and ECEC1866_RS04065 and ECEC1866_RS00490 and ECEC1866_RS11095 and unknown gene and (WP_000072067.1 or ECEC1866_RS04610) and unknown gene and ECEC1866_RS23040 and (ECEC1866_RS28915 or ECEC1866_RS02770 or ECEC1866_RS00340 or WP_000126695.1 or WP_000126696.1 or ECEC1866_RS33010 or WP_000290823.1) and ECEC1866_RS03475 and ECEC1866_RS04600 and ECEC1866_RS08190 and (ECEC1866_RS07970 or WP_000833628.1 or WP_000918827.1 or WP_000833607.1 or WP_000016225.1)

3. Protein biosynthesis
   -> Protein biosynthesis  (cytosol)
   Genes: ECEC1866_RS15040 and ECEC1866_RS21540 and ECEC1866_RS05190 and ECEC1866_RS07490 and ECEC1866_RS06850 and ECEC1866_RS11325 and ECEC1866_RS06805 and ECEC1866_RS19725 and ECEC1866_RS00470 and ECEC1866_RS10180 and ECEC1866_RS03230 and ECEC1866_RS06870 and ECEC1866_RS06900 and ECEC1866_RS06895 and ECEC1866_RS06600 and ECEC1866_RS06875 and ECEC1866_RS01250 and ECEC1866_RS06840 and ECEC1866_RS15910 and ECEC1866_RS05195 and ECEC1866_RS07385 and ECEC1866_RS06820 and ECEC1866_RS06830 and ECEC1866_RS15900 and ECEC1866_RS06810 and (ECEC1866_RS06910 or ECEC1866_RS24735) and ECEC1866_RS07200 and ECEC1866_RS07975 and ECEC1866_RS06855 and ECEC1866_RS07390 and ECEC1866_RS11140 and ECEC1866_RS06835 and ECEC1866_RS06860 and ECEC1866_RS06865 and ECEC1866_RS00565 and ECEC1866_RS06915 and ECEC1866_RS06775 and ECEC1866_RS06890 and unknown gene and ECEC1866_RS06925 and ECEC1866_RS06885 and ECEC1866_RS15895 and ECEC1866_RS06920 and ECEC1866_RS0127935 and ECEC1866_RS06845 and ECEC1866_RS02405 and ECEC1866_RS11320 and ECEC1866_RS05525 and ECEC1866_RS06880 and ECEC1866_RS15890 and ECEC1866_RS06825 and ECEC1866_RS06815 and ECEC1866_RS23500 and ECEC1866_RS21365 and ECEC1866_RS15905 and ECEC1866_RS23030 and (ECEC1866_RS03470 or ECEC1866_RS24730 or ECEC1866_RS20275) and ECEC1866_RS04590 and ECEC1866_RS15140 and ECEC1866_RS06770 and unknown gene and ECEC1866_RS05520 and ECEC1866_RS09855 and ECEC1866_RS0128560 and unknown gene and ECEC1866_RS16285 and ECEC1866_RS07195 and unknown gene and ECEC1866_RS06935 and ECEC1866_RS10195 and ECEC1866_RS11330 and ECEC1866_RS03225 and ECEC1866_RS10625 and ECEC1866_RS03235 and ECEC1866_RS13245 and (WP_000004459.1 or ECEC1866_RS06965) and ECEC1866_RS02005

4. RNA transcription
   -> RNA transcription  (cytosol)
   Genes: (WP_000239733.1 or ECEC1866_RS04585) and (ECEC1866_RS07470 or WP_001031057.1) and ECEC1866_RS06930 and ECEC1866_RS11985 and ECEC1866_RS08020 and ECEC1866_RS10190 and (WP_000437371.1 or ECEC1866_RS07965) and ECEC1866_RS03220 and unknown gene and ECEC1866_RS10355 and unknown genes and ECEC1866_RS03215

Boundary reactions, cytosol, leaves the system: 4-Hydroxy-benzyl alcohol; 5-deoxyribose; 5-Methylthio-D-ribose; S-Adenosyl-4-methylthio-2-oxobutanoate; glycolaldehyde; Hydroquinone; Sodium; Biotin; 5-Deoxyadenosine; glycine betaine; KDO(2)-lipid IV(A) with laurate; [ThiS protein].

Boundary reactions, cytosol, both ways: 4,5-dihydroxy-2,3-pentanedione; Produced biomass; 5,6-Dimethylbenzimidazole; Sulfur; Thiocarboxy-[ThiS protein].

Boundary reactions, extracellular space, both ways: 1,5-Diaminopentane; 1-hydroxy S-ibuprofen; 1-hydroxy S-ibuprofen-glucuronide; 1-OH-midazolam-glucuronide; 1-OH-midazolam; 2-Dehydro-3-deoxy-D-gluconate; 2-Demethylmenaquinone 8; 2-hydroxy-atorvastatin-acid / ortho-hydroxy-atorvastatin acid; 2-hydroxy-atorvastatin-acyl-glucuronide; 2-hydroxy-atorvastatin-lactone / ortho-hydroxy-atorvastatin lactone; 2-hydroxy-atorvastatin-lactone-glucuronide; 2-hydroxy-S-ibuprofen; 2-hydroxy S-ibuprofen-glucuronide; 2-Oxobutanoate; 2-Hydroxycarbamazepine; 2-Hydroxy Carbamazepine Glucuronide; 2-Hydroxymetronidazole; 2-Hydroxymetronidazole Glucuronide; L-dopa; 3-hydroxy S-ibuprofen; 3-hydroxy S-ibuprofen-glucuronide; 3-methoxy-acetaminophen; 3-Hydroxycarbamazepine; 3-Hydroxy Carbamazepine Glucuronide; 3-Hydroxydesloratadine; 3-Hydroxydesloratadine Glucuronide; 3-Hydroxy N-Desethylamiodarone (3-Hydroxy_MDEA) (M8); 3-Hydroxy N-Desethylamiodarone Glucuronide (3-Hydroxy_MDEA_Glc) (M15); 3-Hydroxymorphinan; 3-Hydroxymorphinan O-Glucuronide; 4-Aminobutanoate; 4-Aminobenzoate; 4-Dehydroxytempol; 4-Dehydroxytempol 1-O-Glucuronide; 4-OH-midazolam-glucuronide; 4-Hydroxydiclofenac; 4-Hydroxydiclofenac Glucuronide; 4-Hydroxybenzyl Ketoprofen; 4-Hydroxybenzyl Ketoprofen Glucuronide; 4-Hydroxy Levamisole (M1); 4-Hydroxy Levamisole Glucuronide; 4-Hydroxymethamphetamine; 4-Hydroxymethamphetamine Glucuronide; 4-Hydroxypropanolol; 4-Hydroxypropranolol Glucuronide; 4-Hydroxytriazolam; 4-Hydroxy Triazolam Glucuronide; 4-Hydroxyvoriconazole; 4-Hydroxyvoriconazole Glucuronide; 4-OH-midazolam; 5-Aminosalicylic Acid (Mesalamine); 5-Fluorouracil; 5-Methyltetrahydrofolate; 5-Hydroxy-Sulfapyridine; 5-Hydroxy-Sulfapyridine-O-Glucuronide; 5-hydroxy-fluvastatin; 5-hydroxy-fluvastatin-glucuronide; 6-beta-OH-gliclazide; 6-beta-OH-gliclazide-glucuronide; 6-hydroxy-fluvastatin; 6-hydroxy-fluvastatin-glucuronide; 7-Aminoclonazepam; 7-beta-OH-gliclazide; 7-beta-OH-gliclazide-glucuronide; 7-Dehydrochenodeoxycholate; 3alpha,12alpha-Dihydroxy-7-oxo-5beta-cholanate; 7-hydroxy-Efavirenz; 7-hydroxy-Efavirenz Glucuronide; 8,14-Dihydroxyefavirenz; 8,14-Dihydroxyefavirenz Glucuronide; 8-hydroxy-Efavirenz; 8-hydroxy-Efavirenz Glucuronide; chenodeoxycholate; L-cysteate(1-); N-Hydroxylated Phenacetin; N-Hydroxylated Phenacetin Glucuronide; R-6-Hydroxywarfarin; R-6-Hydroxywarfarin Glucuronate; R-7-Hydroxywarfarin; R-7-Hydroxy Warfarin Glucuronate; R-8-Hydroxywarfarin; R-8-Hydroxywarfarin Glucuronate; S-4-Hydroxywarfarin; S-4-Hydroxywarfarin Glucuronate; S-6-Hydroxywarfarin; S-6-Hydroxywarfarin Glucuronate; Acetate; N-Acetyl-5-Aminosalicylic Acid; Acetyl 4-Aminobenzoylglycine; Acetyl 4-Aminobenzoylglycine Glucuronide; Acetaldehyde; N-acetyl-D-glucosamine; N-Acetylisoniazid; acetaminophen/ paracetamol; Acetaminophen Glucuronide; Acetaminophen glucuronide; Adenosine; Adenosylcobalamin; 2-Oxoglutarate; D-alanine; L-alanine; L-alanyl-L-aspartate; L-alanyl-L-glutamine; L-alanyl-L-glutamate; L-alanylglycine; L-alanyl-L-histidine; L-alanyl-L-leucine; L-alanyl-L-threonine; Allantoin; 4-Hydroxyalprazolam; 4-Hydroxyalprazolam Glucuronide; Alpha-Hydroxyalprazolam; Alpha-Hydroxyalprazolam Glucuronide; Desmethylalfentanil (AM14); Desmethylalfentanil Glucuronide (AM14 Glucuronide); AM1c (cyclosporine); AM1c-glucuronide (cyclosporine); N-(4-Hydroxyphenyl)Propanamide (AM5); N-(4-Hydroxyphenyl)Propanamide Glucuronide (AM5 Glucuronide); Desmethylnoralfentanil (AM6); Desmethylnoralfentanil Glucuronide (AM6 Glucuronide); Amiodarone; Carboxylamiodarone (M12); Carboxylamiodarone Glucuronide (M19); Amiodarone Glucuronide (M16); 4-Aminobenzoylglycine; 4-Aminobenzoylglycine Glucuronide; Oxidation Product Of M3 M6; Amantadine M6 Glucuronide; 7-Amino Nitrozepam; L-arabinose; Arbutin; L-arginine; L-asparagine; arsenite; arsenate; L-aspartate; atorvastatin-acid; atorvastatin-acyl-glucuronide / G2; atorvastatin-ether-glucuronide -G1; atorvastatin-lactone; atorvastatin-lactone-ether-glucuronide / G3; (Bis-(P-Hydroxyphenyl)-Pyridyl-2-Methane; Bis-(P-Hydroxy-Phenyl)-Pyridyl-2-Methane Glucuronide; BILR 355; BILR M10; BILR M12; BILR M14; BILR M15; BILR M16.

Boundary reactions, extracellular space, both ways: BILR M7; Bosentan; Bosentan Glucuronide; Biotin; butanesulfonate; benzoate; Benzoic Acid Glucuronide; Benzamide; calcium(2+); S-carboxy ibuprofen; S-carboxy ibuprofen glucuronide; Cob(I)alamin; Cob(II)alamin; Carbamazepine; Carbamazepine Glucuronide; Cadmium; CD6168; CD6168 Glucuronide; L-cysteinylglycine; Chloramphenicol; Chloramphenicol 3-Glucuronide; Choline; Cholate; Citrate; Chloride; Celecoxib; Carboxycelecoxib; Carboxycelecoxib Glucuronide; Celecoxib Glucuronide; Clopidogrel Carboxylic Acid; Clopidogrel Acyl-Beta-D-Glucuronide; Carbon dioxide; Co2+; L-Carnitine; cerivastatin-M1; cerivastatin-M23; cytosine; crotonobetaine; Cu2+; cerivastatin-M1-glucuronide; cerivastatin-M23-glucuronide; Cyanate; Cytidine; Clonazepam; Deaminated Amiodarone (M5); Deaminated Amiodarone Glucuronide (M14); 2-deoxyadenosine; Diclofenac; Diclofenac Acyl Glucuronide; deoxycholic acid; Deoxycytidine; Di-N-Desethylamiodarone (DDEA); Di-N-Desethylamiodarone Glucuronide Conjugate (DDEA_Glc); Desmethylastemizole; Desmethylastemozole Glucuronide; Gemcitabine; 2,2-Difluorodeoxyuridine; glycochenodeoxycholate; Deoxyguanosine; 2,3-dihydroxicinnamic acid; 3-(2,3-Dihydroxyphenyl)propanoate; Digoxin; Digoxin 16-Glucuronide; Deoxyinosine; Deleobuvir; Deleobuvir Glucuronide; Dimethylamine; Dimethyl sulfide; Dimethyl sulfoxide; 5-O-Desmethyl Donepezil; 6-O-Desmethyldonepezil; Donepezil Metabolite M11; Donepezil Metabolite M12; Donepezil Metabolite M13; Donepezil Metabolite M14; Donepezil Metabolite M9; Etravarine Dihydroxylated (M4, M5, M6); Etravarine Dihydroxylated Glucuronide; Dihydroxyvoriconazole; Dihydroxyvoriconazole Glucuronide; Dopamine; 2-deoxy-D-ribose; Deoxyuridine; Dextrorphan; Dextrorphan O-Glucuronide; Efavirenz; Efavirenz Glucuronide; Eltrombopag; Eltrombopag Glucuronide (M2); Eltrombopag M3 (Glucuronide Conjugate); Eltrombopag M4 (Glucuronide Conjugate); Estradiol c; 17beta-estradiol 3-glucosiduronic acid; Estriol c; 16-Glucuronide-estriol; Estrone cytosol; estrone 3-glucosiduronic acid; Ethanolamine; ethanesulfonate; Ethanol; Ezetimibe; Ezetimibe Glucuronide; formaldehyde; 5-Fluorocytosine; Fe2+; Fe3+; Ferrichrome; Folate; Formate; D-Fructose; D-Fructuronate; L-Fucose 1-phosphate; Fumarate; fluvastatin; fluvstatin-glucuronide; des-isopropyl-dihydro-fluvastatin-tetranor; des-isopropyl-dihydro-fluvastatin-tetranor-glucuronide; D-Glucose 6-phosphate; D-Galactose; D-Galactarate; D-Galactonate; galactitol; D-Galacturonate; D-Glucosamine; gamma-butyrobetaine; glycocholate; glucuronide-conjugate of 3-methoxy-acetaminophen; D-glucose; D-gluconate; D-glucarate(2-); D-glucuronate; L-glutamine; Galantamine; Galantamine Glucuronide; L-glutamate; Glycine; Glycyl-L-asparagine; Glycyl-L-aspartate; glycine betaine; Glycerol; Glycerol 3-phosphate; Gly-Cys; Glycyl-L-glutamine; Glycyl-L-glutamate; Glycylleucine; Glycyl-L-methionine; Glycylphenylalanine; Glycylproline; Glycyl-L-tyrosine; Gemfibrozil.

Boundary reactions, extracellular space, both ways: Gemfibrozil 1-O-Beta-Glucuronide; Gemfibrozil M1 (4-Ring Hydroxylated Metabolite); Gemfibrozil M2 (Benzyl Alcohol Metabolite); Gemfibrozil M3 (Benzoic Acid Metabolite); M3 Glucuronide; M2 Glucuronide; M1 Glucuronide; Guanosine; glucuronide-thiomethyl-acetaminophen conjugate; proton; Hydrogen; Water; Hexadecanoate (n-C16:0); hexanesulfonate; Hg2+; L-histidine; Hesperetin; Hesperetin 3,7-Diglucuronide; Hesperetin 3-O-Glucuronide (Aglycone Of Hesperidin); Hesperetin 3-O-Sulfate; Hesperetin 3-O-Glucuronide 7-Sulfate; Hesperetin 7-O-Glucuronide (Aglycone Of Hesperidin); Hesperetin 7-O-Sulfate; Hesperetin 7-O-Glucuronide 3-Sulfate; Hypoxanthine; ibuprofen-S; ibuprofen acyl glucuronide; L-Idonate; L-isoleucine; Indomethacin; Indomethacin Glucuronide; indole-3-acetate; Indole; Inosine; Indinavir; Indanyl Glucuronide M1; Isethionic acid; Isoniazid; Isosorbide 5-Mononitrate; Isosorbide 5-Mononitrate 2-Beta-D-Glucuronide; potassium; Ketoprofen (2-(3-Benzoylphenyl)Propionic Acid); Ketoprofen Glucuronide; D-lactate; L-lactate; Lactulose; Lactose; L-leucine; Losartan-E3174/ losartan-M6; Losartan; Losartan-N1-glucuronide; Losartan-M4 (glucuronide derivative); Losartan-N2-glucuronide / Losartan-M7; L-lysine; L-malate; Maltose; Maltohexaose; maltotriose; D-Mannose; D-Mannose 6-phosphate; Midazolam; Midazolam Glucuronide; Midazolam-Glucuronide; Melibiose; methanol; D-Methionine; L-methionine; L-methionyl-L-alanine; L-methionine-R-sulfoxide; L-Methionine Sulfoxide; magnesium; Misonidazole; Misonidazole Glucuronide; Mn2+; D-Mannitol; 3-(n-Morpholino)Propanesulfonic Acid; Menaquinone 7; Menaquinone 8; Morphine; Morphine 3-Glucuronide; Morphine 6-Glucuronide; methanesulfonate; Metronidazole; Metronidazole Beta-D-Glucuronide; Sodium; Nicotinate; Nicotinamide; Nitrosochloramphenicol; Ammonium; NMN; Nitrite; Nitrate; Nisoldipine (M5); Nisoldipine (M5) Glucuronide; Norverapamil; Norverapamil Glucuronide; Nitrazepam, Benzalin, Neozepam; O2; octadecanoate (n-C18:0); O-Desmethylepigalantamine; O-Desmethylepigalantamine Glucuronide; O-Desmethylgalantamine; O-Desmethylgalantamine Glucuronide; Etravarine Monohydroxylated (M1, M2, M3); Etravarine Monohydroxylated Glucuronide (M7); P-Hydroxyphenobarbital; Phenobarbital O-Glucuronide; Ornithine; oxalate(2-); phenylacetate; Lead; p-Cresol; L-phenylalanine; Protoheme; p-hydroxyphenylpropionic acid; 3-(3-Hydroxyphenyl)Propionate Glucuronide; Phenacetin Glucuronide; hydrogenphosphate; Pimelate; (R)-Pantothenate; Propionate; Diphosphate; Phenylpropanoate; L-proline; Probenecid; Probenecid Acyl Beta-D-Glucuronide; Prontosil; Prontosil Glucuronide; Propranolol; Propranolol Glucuronide; Paroxetine Mi; Paroxetine Mii; Paroxetine Mii Glucuronide; Paroxetine Mi Glucuronide; Putrescine; pitavastatin; pitavastatin-glucuronide; pravastatin; pravastatin glucuronide; Pyridoxamine; Pyridoxal; Pyridoxine; R406; Lactam N-Glucuronide Of R406; R529; Glucuronide R529; R788 (Fostamatinib); Regorafenib; regorafenib-N-ß-glucuronide; Repaglinide.

Boundary reactions, extracellular space, both ways: Repaglinide Acyl-Beta-D-Glucuronide; D-ribose; Riboflavin; SKF 104557 (N-Despropyl Ropinirole); SKF 104557 Carbamyl Glucuronide; SKF 96990; SKF 96990 Glucuronide; Hydroxy Ropinirole; SKF 89124 Glucuronide; rosuvastatin; rosuvastatin-glucuronide; Salicin; Sb-611855 (Intermediate Of M3); Sb_Y (Intermediate Of M4); D-glucitol; SCH 488128; SCH 57871; SCH 57871 Glucuronide; selenate; selenite; D-serine; L-serine; Nw 1689 (N-Dealkylated Safinamide); Nw 1689 Acyl Glucuronide; Sulfathiazole; Sulfathiazole Glucuronide; Siroheme; simvastatin-acyl-glucuronide; 2-Sulfamoylacetylphenol; 2-Sulfamoylacetylphenol Glucuronide; simvastatin dihydroxy acid form; SN-38; SN38 glucuronide; sulfate; Spermidine; Sulfinpyrazone; Sulfinpyrazone Glucuronide; Sulfinpyrazone Sulfone; Sulfinpyrazone Sulfone Glucuronide; Sitagliptin; Sitagliptin M3 (Ether Glucuronide Conjugate Of A Hydroxylated Derivative); Sitagliptin M4 (N-Carbomyl Glucuronide Conjugate); Succinate; Sucrose; sulfoacetate; D-Tagaturonate; N-(2-Methyl-3-Chlorophenyl)-Anthranilic Acid; Taurine; taurocholate; taurochenodeoxycholate; Taurodeoxycholic acid; Troglitazone; Troglitazone Glucuronide; 5,6,7,8-Tetrahydrofolate; Thiamin; L-threonine; thiomethyl-sulphoxide-conjugate-acetaminophen; Thymidine; Tolfenamic Acid; Tolfenamic Acid 1A; Tolfenamic Acid 1B; Tolfenamic Acid 1X; Tolfenamic Acid 2; Tolfenamic Acid 2A; Tolfenamic Acid 3; Tolfenamic Acid 4; N-(2-Hydroxymethyl-3-Chlorophenyl)-Anthranilic Acid; N-(2-Hydroxymethyl-3-Chloro-4-Hydroxyphenyl)-Anthranilic Acid; N-(2-Formyl-3-Chlorophenyl) Anthranilic Acid; N-(2-Methyl-3- Chloro-4-Hydroxyphenyl)-Anthranilic Acid; Tolfenamic Acid M4A; N-(2-Methyl-3-Chloro-5-Hydroxyphenyl)-Anthranilic Acid; Tolfenamic Acid M5A; Tolfenamic Acid M5B; N-(2-Carboxy-3-Chlorophenyl)-Anthranilic Acid; N-(2-Methyl-3-Chloro-4-Metoxyphenyl)-Anthranilic Acid; Telmisartan; Telmisartan Glucuronide; trimethylamine; thiomethyl-conjugate-acetaminophen; Trimethylamine N-oxide; Tolcapone; Tolcapone N-Acetyl Amino Metabolite; Tolcapone N-Acetyl Amino Glucuronide; Tolcapone Amine Derivative; Tolcapone Amine Glucuronide; Tolcapone 3-Beta-D-Glucuronide; Tempol 1-O-Glucuronide And 4-O-Glucoside; Tempol 4-O-Glucoside; Tempol 4-O-Glucuronide; Tempol Hydroxylamine; Trehalose; L-tryptophan; thiomethyl-sulphoxide-acetaminophen-glucuronide; thiosulfate(2-); tetradecanoate (n-C14:0); L-tyrosine; uracil; Uridine; L-valine; Xanthine; aldehydo-D-xylose; Zinc.

Subsystem: Exchange/demand reaction